# Metabolic pathways - Streptomyces coralus (part 8 of 9)
KEGG pathway scoa01100
Organism: Streptomyces coralus (Prokaryotes > Bacteria > Actinomycetota > Streptomyces)
Derived from the reference map by orthology, which does not show that the pathway is active here.

[Further reactions]
Nicotinate D-ribonucleotide <=> Nicotinate D-ribonucleoside. Nicotinate D-ribonucleotide + H2O <=> Nicotinate D-ribonucleoside + Orthophosphate (R03346, EC 3.1.3.5). Catalysed by 5'-nucleotidase: QU709_22695; 5'-nucleotidase: QU709_26785.
Nicotinate D-ribonucleoside <=> Nicotinate. Nicotinate D-ribonucleoside + Orthophosphate <=> Nicotinate + alpha-D-Ribose 1-phosphate + H+ (R02295, EC 2.4.2.1). Catalysed by purine-nucleoside phosphorylase: QU709_15165; purine-nucleoside phosphorylase: deoD.
NAD+ <=> NADP+. ATP + NAD+ <=> ADP + NADP+ (R00104, EC 2.7.1.23). Catalysed by NAD+ kinase: QU709_34370.
NAD+ <=> NADP+. NADPH + NAD+ <=> NADP+ + NADH (R00112, EC 1.6.1.1). Catalysed by NAD(P) transhydrogenase: sthA (QU709_00135).
NAD+ <=> Nicotinamide. NAD+ + Histone N6-acetyl-L-lysine + H2O <=> Nicotinamide + Histone-L-lysine + O-Acetyl-ADP-ribose + H+ (R10633, EC 2.3.1.286). Catalysed by NAD-dependent protein deacetylase/lipoamidase: QU709_07230.
NAD+ <=> Nicotinamide. NAD+ + Protein N6-acetyl-L-lysine + H2O <=> Nicotinamide + Protein lysine + O-Acetyl-ADP-ribose + H+ (R10634, EC 2.3.1.286). Catalysed by NAD-dependent protein deacetylase/lipoamidase: QU709_07230.
dGDP <=> dGTP. dGTP + Pyruvate <=> dGDP + Phosphoenolpyruvate (R01858, EC 2.7.1.40). Catalysed by pyruvate kinase: pyk.
dGDP <=> dGMP. ATP + dGMP <=> ADP + dGDP (R02090, EC 2.7.4.8). Catalysed by guanylate kinase: QU709_29460, gmk.
dCDP <=> dCMP. ATP + dCMP <=> ADP + dCDP (R01665, EC 2.7.4.25). Catalysed by CMP/dCMP kinase: cmk.
Links Enzyme N6-(lipoyl)lysine + 4-Methyl-2-oxopentanoate and [Dihydrolipoyllysine-residue (2-methylpropanoyl)transferase] S-(3-methylbutanoyl)dihydrolipoyllysine. 4-Methyl-2-oxopentanoate + Enzyme N6-(lipoyl)lysine <=> [Dihydrolipoyllysine-residue (2-methylpropanoyl)transferase] S-(3-methylbutanoyl)dihydrolipoyllysine + CO2 (R01702, EC 1.2.4.4). Catalysed by 2-oxoisovalerate dehydrogenase E1 component subunit alpha: pdhA, QU709_42290; 2-oxoisovalerate dehydrogenase E1 component subunit beta: QU709_20700, QU709_20780.
1,4-beta-D-Mannan <=> D-Mannose. 1,4-beta-D-Mannan + (n-1) H2O <=> n D-Mannose (R01332, EC 3.2.1.78). Catalysed by mannan endo-1,4-beta-mannosidase: QU709_39455.
L-Alanine <=> Pyruvate. L-Alanine + NAD+ + H2O <=> Pyruvate + Ammonia + NADH + H+ (R00396, EC 1.4.1.1). Catalysed by alanine dehydrogenase: ald (QU709_34415).
L-Alanine <=> D-Alanine (R00401, EC 5.1.1.1). Catalysed by alanine racemase: alr (QU709_16275).
Formate <=> CO2. Formate + NAD+ <=> H+ + CO2 + NADH (R00519, EC 1.17.1.9). Catalysed by formate dehydrogenase subunit gamma: QU709_35045, QU709_40620.
Formyl-CoA + Oxalate <=> Oxalyl-CoA + Formate. Formyl-CoA + Oxalate <=> Formate + Oxalyl-CoA (R07290, EC 2.8.3.16). Catalysed by formyl-CoA transferase: frc (QU709_06185).
L-Citrulline <=> L-Arginine. L-Arginine + H2O <=> L-Citrulline + Ammonia (R00552, EC 3.5.3.6). Catalysed by arginine deiminase: QU709_09615.
4-Guanidinobutanamide <=> 4-Guanidinobutanoate. 4-Guanidinobutanamide + H2O <=> 4-Guanidinobutanoate + Ammonia (R03180, EC 3.5.1.4). Catalysed by amidase: QU709_03300, QU709_03655, QU709_39325, QU709_42610.
4-Guanidinobutanoate <=> 4-Aminobutanoate. L-Arginine + 4-Aminobutanoate <=> L-Ornithine + 4-Guanidinobutanoate (R01989, EC 2.1.4.1). Catalysed by glycine amidinotransferase: QU709_28330.
D-Arginine <=> 5-Guanidino-2-oxopentanoate. D-Arginine + H2O + Oxygen <=> 5-Guanidino-2-oxopentanoate + Ammonia + Hydrogen peroxide (R02923, EC 1.4.3.3). Catalysed by D-amino-acid oxidase: QU709_04790, QU709_38385.
Indole <=> L-Tryptophan. L-Serine + Indole <=> L-Tryptophan + H2O (R00674, EC 4.2.1.20). Catalysed by tryptophan synthase alpha chain: trpA; tryptophan synthase beta chain: trpB.
3-Dehydroshikimate <=> Shikimate. Shikimate + NAD+ <=> 3-Dehydroshikimate + NADH + H+ (R06847, EC 1.1.1.24). Catalysed by quinate/shikimate dehydrogenase (NAD+): QU709_05930.
Pyridoxal phosphate <=> Pyridoxamine phosphate. Pyridoxamine phosphate + H2O + Oxygen <=> Pyridoxal phosphate + Ammonia + Hydrogen peroxide (R00277, EC 1.4.3.5). Catalysed by pyridoxamine 5'-phosphate oxidase: pdxH, QU709_24020.
D-Gluconic acid <=> D-Glucono-1,5-lactone. D-Glucono-1,5-lactone + H2O <=> D-Gluconic acid (R01519, EC 3.1.1.17). Catalysed by gluconolactonase: QU709_12530.
D-Gluconic acid <=> 6-Phospho-D-gluconate. ATP + D-Gluconic acid <=> ADP + 6-Phospho-D-gluconate (R01737, EC 2.7.1.12). Catalysed by gluconokinase: QU709_35075.
(S)-6-Hydroxynicotine <=> 5-(N-Methyl-4,5-dihydro-1H-pyrrol-2-yl)pyridin-2-ol. (S)-6-Hydroxynicotine + Oxygen <=> 5-(N-Methyl-4,5-dihydro-1H-pyrrol-2-yl)pyridin-2-ol + Hydrogen peroxide (R11048, EC 1.5.3.5). Catalysed by (S)-6-hydroxynicotine oxidase: QU709_39145.
O-Phospho-L-serine <=> L-Cysteine. O-Phospho-L-serine + Hydrogen sulfide <=> L-Cysteine + Orthophosphate (R07274, EC 2.5.1.47). Catalysed by cysteine synthase: QU709_41265.
O-Phospho-L-serine <=> S-Sulfo-L-cysteine. O-Phospho-L-serine + Thiosulfate <=> S-Sulfo-L-cysteine + Orthophosphate (R12092, EC 2.8.5.1). Catalysed by S-sulfo-L-cysteine synthase (3-phospho-L-serine-dependent): QU709_03250.
Tryptamine <=> Indole-3-acetaldehyde. Tryptamine + H2O + Oxygen <=> Indole-3-acetaldehyde + Ammonia + Hydrogen peroxide (R02173, EC 1.4.3.4). Catalysed by monoamine oxidase: QU709_45910.
Androstenedione <=> Androsta-1,4-diene-3,17-dione. Androstenedione + Acceptor <=> Androsta-1,4-diene-3,17-dione + Reduced acceptor (R09884, EC 1.3.99.4). Catalysed by 3-oxosteroid 1-dehydrogenase: kstD (QU709_17205).
3-Hydroxy-9,10-secoandrosta-1,3,5(10)-triene-9,17-dione <=> 3,4-Dihydroxy-9,10-secoandrosta-1,3,5(10)-triene-9,17-dione. 3-Hydroxy-9,10-secoandrosta-1,3,5(10)-triene-9,17-dione + Reduced FMN + Oxygen <=> 3,4-Dihydroxy-9,10-secoandrosta-1,3,5(10)-triene-9,17-dione + FMN + H2O (R09819, EC 1.14.14.12). Catalysed by 3-hydroxy-9,10-secoandrosta-1,3,5(10)-triene-9,17-dione monooxygenase: QU709_41580; 3-hydroxy-9,10-secoandrosta-1,3,5(10)-triene-9,17-dione monooxygenase reductase component: QU709_23980.
3-[(3aS,4S,7aS)-7a-Methyl-1,5-dioxo-octahydro-1H-inden-4-yl]propanoate <=> 3-[(3aS,4S,7aS)-7a-Methyl-1,5-dioxo-octahydro-1H-inden-4-yl]propanoyl-CoA. ATP + 3-[(3aS,4S,7aS)-7a-Methyl-1,5-dioxo-octahydro-1H-inden-4-yl]propanoate + CoA <=> AMP + Diphosphate + 3-[(3aS,4S,7aS)-7a-Methyl-1,5-dioxo-octahydro-1H-inden-4-yl]propanoyl-CoA (R10769, EC 6.2.1.41). Catalysed by HIP---CoA ligase: QU709_24095, QU709_44410, QU709_44600.
Thymine <=> Thymidine. Thymidine + Orthophosphate <=> Thymine + 2-Deoxy-D-ribose 1-phosphate (R01570, EC 2.4.2.4). Catalysed by thymidine phosphorylase: QU709_15285.
Thymidine <=> dTMP. ATP + Thymidine <=> ADP + dTMP (R01567, EC 2.7.1.21). Catalysed by thymidine kinase: QU709_10115.
dTTP <=> dTMP. dTTP + H2O <=> dTMP + Diphosphate (R11323, EC 3.6.1.-). Catalysed by nucleoside triphosphate pyrophosphatase: QU709_15125.
Thymidine <=> dTMP. dTMP + H2O <=> Thymidine + Orthophosphate (R01569, EC 3.1.3.5). Catalysed by 5'-nucleotidase: QU709_22695; 5'-nucleotidase: QU709_26785.
7,8-Diaminononanoate <=> 8-Amino-7-(carboxyamino)nonanoate. 7,8-Diaminononanoate + CO2 <=> 8-Amino-7-(carboxyamino)nonanoate (R12933, EC 6.3.3.3). Catalysed by dethiobiotin synthetase: bioD.
3-Hydroxypimeloyl-CoA <=> 3-Oxopimeloyl-CoA. 3-Hydroxypimeloyl-CoA + NAD+ <=> 3-Oxopimeloyl-CoA + NADH + H+ (R05305, EC 1.1.1.35). Catalysed by 3-hydroxyacyl-CoA dehydrogenase / enoyl-CoA hydratase / 3-hydroxybutyryl-CoA epimerase: QU709_04850.
3-Oxopimeloyl-CoA <=> Glutaryl-CoA. 3-Oxopimeloyl-CoA + CoA <=> Glutaryl-CoA + Acetyl-CoA (R05586, EC 2.3.1.16). Catalysed by acetyl-CoA acyltransferase: QU709_30825, QU709_32720, QU709_09355, QU709_37140, QU709_44395.
Biotin <=> Biotinyl-5'-AMP. ATP + Biotin <=> Diphosphate + Biotinyl-5'-AMP (R01074, EC 6.3.4.15). Catalysed by BirA family transcriptional regulator, biotin operon repressor / biotin---[acetyl-CoA-carboxylase] ligase: QU709_15105.
Biotinyl-5'-AMP <=> Holo-[carboxylase]. Biotinyl-5'-AMP + Apo-[carboxylase] <=> AMP + Holo-[carboxylase] (R05145, EC 6.3.4.15). Catalysed by BirA family transcriptional regulator, biotin operon repressor / biotin---[acetyl-CoA-carboxylase] ligase: QU709_15105.
(S)-Allantoin <=> (R)(-)-Allantoin (R03925, EC 5.1.99.3). Catalysed by allantoin racemase: QU709_32960.
Urea <=> Urea-1-carboxylate. ATP + Urea + HCO3- <=> ADP + Orthophosphate + Urea-1-carboxylate (R00774, EC 6.3.4.6). Catalysed by urea/guanidine carboxylase: QU709_35430.
Urea-1-carboxylate <=> CO2. Urea-1-carboxylate + H2O <=> 2 CO2 + 2 Ammonia (R00005, EC 3.5.1.54). Catalysed by allophanate hydrolase: atzF (QU709_35425).
Urea <=> HCO3-. Urea + 2 H2O <=> HCO3- + 2 Ammonia (R13420, EC 3.5.1.5). Catalysed by urease subunit alpha: QU709_11700, QU709_37700; urease subunit beta: QU709_37695; urease subunit gamma: QU709_37690; urease subunit gamma/beta: ureA (QU709_11705).
HCO3- <=> CO2. HCO3- + H+ <=> CO2 + H2O (R10092, EC 4.2.1.1). Catalysed by carbonic anhydrase: QU709_09195, QU709_14965, QU709_18635, QU709_19575, QU709_29090, QU709_32320, QU709_43935.
ADP-glucose <=> alpha-Maltose 1-phosphate. ADP-glucose + D-Glucose 1-phosphate <=> ADP + alpha-Maltose 1-phosphate (R11530, EC 2.4.1.342). Catalysed by alpha-maltose-1-phosphate synthase: glgA (QU709_03700).
alpha-Maltose 1-phosphate <=> Amylose. alpha-Maltose 1-phosphate + Amylose(n) <=> Orthophosphate + Amylose(n+2) (R09994, EC 2.4.99.16). Catalysed by starch synthase (maltosyl-transferring): QU709_12280, QU709_43550.
Starch <=> Dextrin. Starch <=> Dextrin + Maltose (R02112, EC 3.2.1.1). Catalysed by alpha-amylase: QU709_31625; maltose alpha-D-glucosyltransferase / alpha-amylase: treS (QU709_12285), treS (QU709_43545).
Maltodextrin <=> Maltose. Maltodextrin + H2O <=> Maltose (R11262, EC 3.2.1.1). Catalysed by alpha-amylase: QU709_31625; maltose alpha-D-glucosyltransferase / alpha-amylase: treS.
Maltose <=> D-Glucose. Maltose + H2O <=> 2 D-Glucose (R00028, EC 3.2.1.20). Catalysed by alpha-glucosidase: QU709_20085, QU709_20295, QU709_31615, QU709_36785.
Maltose <=> alpha,alpha-Trehalose (R01557, EC 5.4.99.16). Catalysed by maltose alpha-D-glucosyltransferase / alpha-amylase: treS.
Maltose <=> D-Glucose. Amylose + n D-Glucose <=> n Maltose (R05196, EC 2.4.1.25). Catalysed by 4-alpha-glucanotransferase: malQ.
Maltose <=> alpha-Maltose 1-phosphate. ATP + Maltose <=> ADP + alpha-Maltose 1-phosphate (R09945, EC 2.7.1.175). Catalysed by maltokinase: QU709_12290, QU709_43540.
S-Adenosyl-L-homocysteine <=> S-Inosyl-L-homocysteine. S-Adenosyl-L-homocysteine + H2O <=> S-Inosyl-L-homocysteine + Ammonia (R00193, EC 3.5.4.28). Catalysed by 5-methylthioadenosine/S-adenosylhomocysteine deaminase: QU709_02390, QU709_33020.
4a-Hydroxytetrahydrobiopterin <=> Dihydrobiopterin. 4a-Hydroxytetrahydrobiopterin <=> Dihydrobiopterin + H2O (R04734, EC 4.2.1.96). Catalysed by 4a-hydroxytetrahydrobiopterin dehydratase: QU709_06465.
Naringenin 7-O-beta-D-glucoside <=> Naringin. Naringin + H2O <=> Naringenin 7-O-beta-D-glucoside + beta-L-Rhamnose (R13064, EC 3.2.1.40). Catalysed by alpha-L-rhamnosidase: QU709_01250, QU709_05575, QU709_42255.
Naringenin <=> Naringenin 7-O-beta-D-glucoside. Naringenin 7-O-beta-D-glucoside + H2O <=> Naringenin + beta-D-Glucose (R13081, EC 3.2.1.21). Catalysed by beta-glucosidase: QU709_05580, QU709_09040, QU709_10995, QU709_11670, QU709_26170, QU709_30470, QU709_44550; beta-glucosidase: QU709_06065, QU709_27030, QU709_28825.
Tyramine <=> 4-Hydroxyphenylacetaldehyde. Tyramine + H2O + Oxygen <=> 4-Hydroxyphenylacetaldehyde + Ammonia + Hydrogen peroxide (R02382, EC 1.4.3.21, 1.4.3.4). Catalysed by monoamine oxidase: QU709_45910; primary-amine oxidase: QU709_08585.
L-2,4-Diaminobutanoate <=> 1,3-Diaminopropane. L-2,4-Diaminobutanoate <=> 1,3-Diaminopropane + CO2 (R07650, EC 4.1.1.86). Catalysed by L-2,4-diaminobutyrate decarboxylase: desA, QU709_32785.
1,3-Diaminopropane <=> 3-Aminopropanal. 1,3-Diaminopropane + Oxygen + H2O <=> 3-Aminopropanal + Ammonia + Hydrogen peroxide (R03139, EC 1.4.3.21). Catalysed by primary-amine oxidase: QU709_08585.
Ectoine <=> 5-Hydroxyectoine. Ectoine + 2-Oxoglutarate + Oxygen <=> 5-Hydroxyectoine + Succinate + CO2 (R08050, EC 1.14.11.55). Catalysed by ectoine hydroxylase: thpD (QU709_33865).
(S)-4-Hydroxymandelonitrile <=> Dhurrin. Dhurrin + H2O <=> (S)-4-Hydroxymandelonitrile + beta-D-Glucose (R10035, EC 3.2.1.21). Catalysed by beta-glucosidase: QU709_05580, QU709_09040, QU709_10995, QU709_11670, QU709_26170, QU709_30470, QU709_44550; beta-glucosidase: QU709_06065, QU709_27030, QU709_28825.
Galactosylceramide <=> GM4. Galactosylceramide + N-Acetylneuraminate <=> GM4 + H2O (R04018, EC 3.2.1.18). Catalysed by sialidase-1: QU709_06375, QU709_28865.
Reduced FMN <=> FMN. Reduced FMN + NADP+ <=> FMN + NADPH + H+ (R05706, EC 1.5.1.38). Catalysed by FMN reductase: QU709_17655, QU709_29965, QU709_38965, ssuE.
Reduced FMN <=> Prenylated FMNH2. Dimethylallyl phosphate + Reduced FMN <=> Prenylated FMNH2 + Orthophosphate (R11225, EC 2.5.1.129). Catalysed by flavin prenyltransferase: QU709_17305.
Formaldehyde <=> Formate. Formaldehyde + NAD+ + H2O <=> Formate + NADH + H+ (R00604, EC 1.2.1.46). Catalysed by glutathione-independent formaldehyde dehydrogenase: fdhA (QU709_33140).
S-(Hydroxymethyl)glutathione <=> S-Formylglutathione. S-(Hydroxymethyl)glutathione + NAD+ <=> S-Formylglutathione + NADH + H+ (R06983, EC 1.1.1.284). Catalysed by S-(hydroxymethyl)glutathione dehydrogenase / alcohol dehydrogenase: QU709_31060, QU709_34890.
(GalNAc)2 (GlcA)1 (S)2 <=> DWA-2. G12336 + H2O <=> DWA-2 + N-Acetylgalactosamine 4-sulfate (R07825, EC 3.2.1.35). Catalysed by hyaluronoglucosaminidase: QU709_09000.
D-Galacturonate <=> D-Galactaro-1,5-lactone. D-Galacturonate + NAD+ <=> D-Galactaro-1,5-lactone + NADH + H+ (R10841, EC 1.1.1.203). Catalysed by uronate dehydrogenase: QU709_33635.
Dopamine <=> 3,4-Dihydroxyphenylacetaldehyde. Dopamine + H2O + Oxygen <=> 3,4-Dihydroxyphenylacetaldehyde + Ammonia + Hydrogen peroxide (R04300, EC 1.4.3.21, 1.4.3.4). Catalysed by monoamine oxidase: QU709_45910; primary-amine oxidase: QU709_08585.
3-Methoxytyramine <=> 3-Methoxy-4-hydroxyphenylacetaldehyde. 3-Methoxytyramine + H2O + Oxygen <=> 3-Methoxy-4-hydroxyphenylacetaldehyde + Hydrogen peroxide + Ammonia (R04890, EC 1.4.3.4). Catalysed by monoamine oxidase: QU709_45910.
5-Oxoproline <=> L-Glutamate. ATP + 5-Oxoproline + 2 H2O <=> ADP + Orthophosphate + L-Glutamate (R00251, EC 3.5.2.9). Catalysed by 5-oxoprolinase (ATP-hydrolysing): QU709_36740; 5-oxoprolinase (ATP-hydrolysing) subunit A: QU709_36680.
Streptomycin 6-phosphate <=> Streptomycin. ATP + Streptomycin <=> ADP + Streptomycin 6-phosphate (R02225, EC 2.7.1.72). Catalysed by streptomycin 6-kinase: QU709_39470.
Propanoate <=> Propanoyl-CoA. ATP + Propanoate + CoA <=> ADP + Orthophosphate + Propanoyl-CoA (R00920, EC 6.2.1.13). Catalysed by acetate---CoA ligase (ADP-forming): QU709_23990.
Propanoate <=> Propanoyl-CoA. ATP + Propanoate + CoA <=> AMP + Diphosphate + Propanoyl-CoA (R00925, EC 6.2.1.1, 6.2.1.17). Catalysed by acetyl-CoA synthetase: QU709_03135, QU709_03760, QU709_07720, acs; propionyl-CoA synthetase: QU709_03225, QU709_42460.
Propanoate <=> Propanoyl phosphate. ATP + Propanoate <=> ADP + Propanoyl phosphate (R01353, EC 2.7.2.1). Catalysed by acetate kinase: QU709_12460.
D-Tagatose 6-phosphate <=> D-Tagatose 1,6-bisphosphate. D-Tagatose 6-phosphate + ATP <=> D-Tagatose 1,6-bisphosphate + ADP (R03236, EC 2.7.1.11). Catalysed by ATP-dependent phosphofructokinase / diphosphate-dependent phosphofructokinase: QU709_12450, QU709_32185, QU709_37835.
myo-Inositol 4-phosphate <=> myo-Inositol. myo-Inositol 4-phosphate + H2O <=> myo-Inositol + Orthophosphate (R01186, EC 3.1.3.25). Catalysed by myo-inositol-1(or 4)-monophosphatase: QU709_10080.
Glycerone <=> Glycerone phosphate. Phosphoenolpyruvate + Glycerone <=> Pyruvate + Glycerone phosphate (R01012, EC 2.7.1.121). Catalysed by phosphoenolpyruvate---glycerone phosphotransferase subunit DhaK: dhaK (QU709_41960); phosphoenolpyruvate---glycerone phosphotransferase subunit DhaL: dhaL (QU709_41955); phosphoenolpyruvate---glycerone phosphotransferase subunit DhaM: QU709_41950.
Agmatine <=> N-Carbamoylputrescine. Agmatine + H2O <=> N-Carbamoylputrescine + Ammonia (R01416, EC 3.5.3.12). Catalysed by agmatine deiminase: QU709_11695.
4-Aminobutyraldehyde <=> 4-Aminobutanoate. 4-Aminobutyraldehyde + NADP+ + H2O <=> 4-Aminobutanoate + NADPH + H+ (R01986, EC 1.2.1.3). Catalysed by aldehyde dehydrogenase (NAD+): QU709_05235, QU709_15190, QU709_18265, QU709_30915, QU709_34885, QU709_37620, QU709_43010, QU709_44495, QU709_45430.
4-Aminobutyraldehyde <=> 4-Aminobutanoate. 4-Aminobutyraldehyde + NAD+ + H2O <=> 4-Aminobutanoate + NADH + H+ (R02549, EC 1.2.1.3). Catalysed by aldehyde dehydrogenase (NAD+): QU709_05235, QU709_15190, QU709_18265, QU709_30915, QU709_34885, QU709_37620, QU709_43010, QU709_44495, QU709_45430.
N-Methylputrescine <=> 1-Methylpyrrolinium. N-Methylputrescine + Oxygen + H+ <=> 1-Methylpyrrolinium + Hydrogen peroxide + Ammonia (R04027, EC 1.4.3.21). Catalysed by primary-amine oxidase: QU709_08585.
Putrescine <=> N-Acetylputrescine. Acetyl-CoA + Putrescine <=> CoA + N-Acetylputrescine (R01154, EC 2.3.1.57). Catalysed by diamine N-acetyltransferase: QU709_23260.
L-Noradrenaline <=> 3,4-Dihydroxymandelaldehyde. L-Noradrenaline + H2O + Oxygen <=> 3,4-Dihydroxymandelaldehyde + Ammonia + Hydrogen peroxide (R02532, EC 1.4.3.4). Catalysed by monoamine oxidase: QU709_45910.
3,4-Dihydroxymandelaldehyde <=> L-Adrenaline. L-Adrenaline + H2O + Oxygen <=> 3,4-Dihydroxymandelaldehyde + Methylamine + Hydrogen peroxide (R02919, EC 1.4.3.4). Catalysed by monoamine oxidase: QU709_45910.
L-Metanephrine <=> 3-Methoxy-4-hydroxyphenylglycolaldehyde. L-Metanephrine + H2O + Oxygen <=> 3-Methoxy-4-hydroxyphenylglycolaldehyde + Hydrogen peroxide + Methylamine (R04894, EC 1.4.3.4). Catalysed by monoamine oxidase: QU709_45910.
3,4-Dihydroxymandelaldehyde <=> 3,4-Dihydroxyphenylethyleneglycol. 3,4-Dihydroxyphenylethyleneglycol + NAD+ <=> 3,4-Dihydroxymandelaldehyde + NADH + H+ (R04880, EC 1.1.1.1). Catalysed by alcohol dehydrogenase: QU709_02080, QU709_24430; S-(hydroxymethyl)glutathione dehydrogenase / alcohol dehydrogenase: QU709_31060, QU709_34890; alcohol dehydrogenase, propanol-preferring: QU709_43175.
L-Normetanephrine <=> 3-Methoxy-4-hydroxyphenylglycolaldehyde. L-Normetanephrine + H2O + Oxygen <=> 3-Methoxy-4-hydroxyphenylglycolaldehyde + Ammonia + Hydrogen peroxide (R04893, EC 1.4.3.4). Catalysed by monoamine oxidase: QU709_45910.
Creatinine <=> Creatine. Creatinine + H2O <=> Creatine (R01884, EC 3.5.2.10). Catalysed by creatinine amidohydrolase: QU709_45420.
Creatinine <=> N-Methylhydantoin. Creatinine + H2O <=> N-Methylhydantoin + Ammonia (R02922, EC 3.5.4.21). Catalysed by cytosine/creatinine deaminase: QU709_16760; cytosine/creatinine deaminase: QU709_17380.
L-Glutamate 5-semialdehyde <=> L-Glutamate. L-Glutamate 5-semialdehyde + NAD+ + H2O <=> L-Glutamate + NADH + H+ (R00245, EC 1.2.1.88). Catalysed by 1-pyrroline-5-carboxylate dehydrogenase: pruA.
Parapyruvate <=> Pyruvate. Parapyruvate <=> 2 Pyruvate (R00008, EC 4.1.3.17). Catalysed by 4-hydroxy-4-methyl-2-oxoglutarate aldolase: QU709_04035, QU709_22950.
D-Galactose <=> D-Tagatose (R13545, EC 5.3.1.4). Catalysed by L-arabinose isomerase: QU709_40850.
Arabinan <=> L-Arabinose. Arabinan + H2O <=> Arabinan + L-Arabinose (R01762, EC 3.2.1.55). Catalysed by alpha-L-arabinofuranosidase: QU709_30295, QU709_40250.
Lactose <=> alpha-D-Glucose + D-Galactose. Lactose + H2O <=> alpha-D-Glucose + D-Galactose (R01678, EC 3.2.1.23). Catalysed by beta-galactosidase: QU709_00800, QU709_05390, QU709_05800, QU709_07260, QU709_08025, QU709_44035.
Raffinose <=> Sucrose. Raffinose + H2O <=> D-Galactose + Sucrose (R01103, EC 3.2.1.22). Catalysed by alpha-galactosidase: QU709_01525, QU709_04575, QU709_45295, QU709_45305.
Raffinose <=> Melibiose. Raffinose + H2O <=> Melibiose + D-Fructose (R02410, EC 3.2.1.26). Catalysed by beta-fructofuranosidase: QU709_43735, QU709_45765.
Melibiose <=> D-Glucose. Melibiose + H2O <=> D-Galactose + D-Glucose (R01101, EC 3.2.1.22). Catalysed by alpha-galactosidase: QU709_01525, QU709_04575, QU709_45295, QU709_45305.
Stachyose <=> D-Gal alpha 1->6D-Gal alpha 1->6D-Glucose. Stachyose + H2O <=> D-Gal alpha 1->6D-Gal alpha 1->6D-Glucose + D-Fructose (R03635, EC 3.2.1.26). Catalysed by beta-fructofuranosidase: QU709_43735, QU709_45765.
D-Gal alpha 1->6D-Gal alpha 1->6D-Glucose <=> D-Galactose. D-Gal alpha 1->6D-Gal alpha 1->6D-Glucose + H2O <=> D-Galactose + Melibiose (R05549, EC 3.2.1.22). Catalysed by alpha-galactosidase: QU709_01525, QU709_04575, QU709_45295, QU709_45305.
Raffinose <=> Stachyose. Stachyose + H2O <=> Raffinose + D-Galactose (R03634, EC 3.2.1.22). Catalysed by alpha-galactosidase: QU709_01525, QU709_04575, QU709_45295, QU709_45305.
sn-Glycerol 3-phosphate <=> Glycerol. sn-Glycerol 3-phosphate + H2O <=> Glycerol + Orthophosphate (R00841, EC 3.1.3.21). Catalysed by glycerol-1-phosphatase: QU709_34330.
sn-Glycerol 3-phosphate <=> Glycerone phosphate. sn-Glycerol 3-phosphate + NAD+ <=> Glycerone phosphate + NADH + H+ (R00842, EC 1.1.1.94). Catalysed by glycerol-3-phosphate dehydrogenase (NAD(P)+): QU709_11475.
sn-Glycerol 3-phosphate <=> Glycerone phosphate. sn-Glycerol 3-phosphate + NADP+ <=> Glycerone phosphate + NADPH + H+ (R00844, EC 1.1.1.94). Catalysed by glycerol-3-phosphate dehydrogenase (NAD(P)+): QU709_11475.
sn-Glycerol 3-phosphate <=> Glycerol. ATP + Glycerol <=> ADP + sn-Glycerol 3-phosphate (R00847, EC 2.7.1.30). Catalysed by glycerol kinase: glpK (QU709_35265), glpK (QU709_36750).
sn-Glycerol 3-phosphate <=> Glycerone phosphate. sn-Glycerol 3-phosphate + FAD <=> Glycerone phosphate + FADH2 (R00848, EC 1.1.5.3). Catalysed by glycerol-3-phosphate dehydrogenase: QU709_03820, QU709_16110, QU709_35260.
N-Acetyl-D-glucosamine 6-phosphate <=> D-Glucosamine 6-phosphate. N-Acetyl-D-glucosamine 6-phosphate + H2O <=> D-Glucosamine 6-phosphate + Acetate (R02059, EC 3.5.1.25). Catalysed by N-acetylglucosamine-6-phosphate deacetylase: nagA (QU709_23285).
N-Acetyl-D-glucosamine 6-phosphate <=> N-Acetylmuramic acid 6-phosphate. (R)-Lactate + N-Acetyl-D-glucosamine 6-phosphate <=> N-Acetylmuramic acid 6-phosphate + H2O (R08555, EC 4.2.1.126). Catalysed by N-acetylmuramic acid 6-phosphate etherase: murQ (QU709_23405).
cis-4-Hydroxy-D-proline <=> 1-Pyrroline-4-hydroxy-2-carboxylate. cis-4-Hydroxy-D-proline + Oxygen <=> 1-Pyrroline-4-hydroxy-2-carboxylate + Hydrogen peroxide (R04221, EC 1.4.3.3). Catalysed by D-amino-acid oxidase: QU709_04790, QU709_38385.
3-(Methylthio)propanoate <=> 1,2-Dihydroxy-5-(methylthio)pent-1-en-3-one. 1,2-Dihydroxy-5-(methylthio)pent-1-en-3-one + Oxygen <=> 3-(Methylthio)propanoate + Formate + CO (R07363, EC 1.13.11.53). Catalysed by 1,2-dihydroxy-3-keto-5-methylthiopentene dioxygenase: QU709_35235.
1-Aminocyclopropane-1-carboxylate <=> 2-Oxobutanoate. 1-Aminocyclopropane-1-carboxylate + H2O <=> 2-Oxobutanoate + Ammonia (R00997, EC 3.5.99.7). Catalysed by 1-aminocyclopropane-1-carboxylate deaminase: QU709_33565.
Lactosylceramide <=> Globotriaosylceramide. H2O + Globotriaosylceramide <=> D-Galactose + Lactosylceramide (R05961, EC 3.2.1.22). Catalysed by alpha-galactosidase: QU709_01525, QU709_04575, QU709_45295, QU709_45305.
Globotriaosylceramide <=> Globoside. H2O + Globoside <=> N-Acetyl-D-galactosamine + Globotriaosylceramide (R05963, EC 3.2.1.52). Catalysed by hexosaminidase: QU709_03650, QU709_15485, QU709_26300.
GM3 <=> GM2. GM2 + H2O <=> GM3 + N-Acetyl-D-galactosamine (R06004, EC 3.2.1.52). Catalysed by hexosaminidase: QU709_03650, QU709_15485, QU709_26300.
Pectate <=> 4-(4-Deoxy-alpha-D-gluc-4-enuronosyl)-D-galacturonate. Pectate <=> 4-(4-Deoxy-alpha-D-gluc-4-enuronosyl)-D-galacturonate + Pectate (R02361, EC 4.2.2.2). Catalysed by pectate lyase: QU709_20555, QU709_33690, QU709_33725, QU709_33740; pectate lyase: QU709_02125, QU709_39690.
Ethanolamine <=> Acetaldehyde. Ethanolamine <=> Acetaldehyde + Ammonia (R00749, EC 4.3.1.7). Catalysed by ethanolamine ammonia-lyase large subunit: QU709_19020; ethanolamine ammonia-lyase small subunit: eutC (QU709_19015).
CDP-diacylglycerol <=> Phosphatidylglycerophosphate. CDP-diacylglycerol + sn-Glycerol 3-phosphate <=> CMP + Phosphatidylglycerophosphate (R01801, EC 2.7.8.5). Catalysed by CDP-diacylglycerol---glycerol-3-phosphate 3-phosphatidyltransferase: pgsA (QU709_10595).
CDP-diacylglycerol + Phosphatidylglycerol <=> Cardiolipin. Phosphatidylglycerol + CDP-diacylglycerol <=> Cardiolipin + CMP (R02030, EC 2.7.8.41). Catalysed by cardiolipin synthase (CMP-forming): QU709_36835.
D-Glucose 6-phosphate <=> D-Glucose. ATP + D-Glucose <=> ADP + D-Glucose 6-phosphate (R00299, EC 2.7.1.2). Catalysed by glucokinase: QU709_07485, QU709_08820, QU709_23290, QU709_32150, QU709_39905.
D-Glucose 6-phosphate <=> D-Fructose 6-phosphate (R00771, EC 5.3.1.9). Catalysed by glucose-6-phosphate isomerase: pgi.
D-Glucose 6-phosphate <=> 1D-myo-Inositol 3-phosphate (R07324, EC 5.5.1.4). Catalysed by myo-inositol-1-phosphate synthase: QU709_06240, QU709_21110.
D-Ornithine <=> 5-Amino-2-oxopentanoic acid. D-Ornithine + H2O + Oxygen <=> 5-Amino-2-oxopentanoic acid + Ammonia + Hydrogen peroxide (R02457, EC 1.4.3.3). Catalysed by D-amino-acid oxidase: QU709_04790, QU709_38385.
D-Ornithine <=> D-Arginine. D-Arginine + H2O <=> D-Ornithine + Urea (R02458, EC 3.5.3.10). Catalysed by guanidinobutyrase / D-arginase: speB (QU709_27250).
Lactosylceramide <=> Glucosylceramide. Lactosylceramide + H2O <=> Glucosylceramide + D-Galactose (R03355, EC 3.2.1.23). Catalysed by beta-galactosidase: QU709_00800, QU709_05390, QU709_05800, QU709_07260, QU709_08025, QU709_44035.
Lactosylceramide sulfate <=> Gangliotriaosylceramide-II3 sulfate. Gangliotriaosylceramide-II3 sulfate + H2O <=> Lactosylceramide sulfate + N-Acetyl-D-galactosamine (R12963, EC 3.2.1.52). Catalysed by hexosaminidase: QU709_03650, QU709_15485, QU709_26300.
Glutathione <=> Cys-Gly. Glutathione + H2O <=> Cys-Gly + L-Glutamate (R00494, EC 3.4.19.13). Catalysed by gamma-glutamyltranspeptidase / glutathione hydrolase: QU709_07340, ggt (QU709_07425).
Cys-Gly <=> Glycine + L-Cysteine. Cys-Gly + H2O <=> L-Cysteine + Glycine (R00899, EC 3.4.11.1, 3.4.11.2). Catalysed by leucyl aminopeptidase: QU709_31860; aminopeptidase N: pepN (QU709_28035), pepN (QU709_28095), pepN (QU709_32780).
Glutathione <=> (5-L-Glutamyl)-L-amino acid. Glutathione + L-Amino acid <=> Cys-Gly + (5-L-Glutamyl)-L-amino acid (R01262, EC 2.3.2.2). Catalysed by gamma-glutamyltranspeptidase / glutathione hydrolase: QU709_07340, ggt.
R-S-Glutathione <=> R-S-Cysteinylglycine. R-S-Glutathione + H2O <=> R-S-Cysteinylglycine + L-Glutamate (R03916, EC 2.3.2.2). Catalysed by gamma-glutamyltranspeptidase / glutathione hydrolase: QU709_07340, ggt.
R-S-Cysteinylglycine <=> S-Substituted L-cysteine. R-S-Cysteinylglycine + H2O <=> S-Substituted L-cysteine + Glycine (R04951, EC 3.4.11.1, 3.4.11.2). Catalysed by leucyl aminopeptidase: QU709_31860; aminopeptidase N: pepN.
Glutathione disulfide <=> Glutathione. Hydrogen peroxide + 2 Glutathione <=> Glutathione disulfide + 2 H2O (R00274, EC 1.11.1.9). Catalysed by glutathione peroxidase: QU709_24335.
L-Fuculose 1-phosphate <=> Glycerone phosphate. L-Fuculose 1-phosphate <=> Glycerone phosphate + (S)-Lactaldehyde (R02262, EC 4.1.2.17). Catalysed by L-fuculose-phosphate aldolase: QU709_34010.
L-Fucose <=> L-Fucono-1,5-lactone. L-Fucose + NAD+ <=> L-Fucono-1,5-lactone + NADH + H+ (R08926, EC 1.1.1.122). Catalysed by D-threo-aldose 1-dehydrogenase: QU709_03555.
L-Fucono-1,5-lactone <=> L-Fuconate. L-Fucono-1,5-lactone + H2O <=> L-Fuconate (R10689, EC 3.1.1.120). Catalysed by L-fucono-1,5-lactonase: QU709_03545.
Nitroalkane <=> Nitrite. Ethylnitronate + Oxygen + Reduced FMN <=> Acetaldehyde + Nitrite + FMN + H2O (R00025, EC 1.13.12.16). Catalysed by nitronate monooxygenase: QU709_09125, QU709_28690.
(R)-Malate <=> Pyruvate. (R)-Malate + NAD+ <=> Pyruvate + CO2 + NADH + H+ (R00215, EC 1.1.1.83). Catalysed by tartrate dehydrogenase/decarboxylase / D-malate dehydrogenase: QU709_42230.
4-Carboxy-4-hydroxy-2-oxoadipate <=> Oxaloacetate. 4-Carboxy-4-hydroxy-2-oxoadipate <=> Oxaloacetate + Pyruvate (R00350, EC 4.1.3.17). Catalysed by 4-hydroxy-4-methyl-2-oxoglutarate aldolase: QU709_04035, QU709_22950.
4-Hydroxy-2-oxoglutarate <=> Glyoxylate. 4-Hydroxy-2-oxoglutarate <=> Pyruvate + Glyoxylate (R00470, EC 4.1.3.42). Catalysed by 2-dehydro-3-deoxyphosphogluconate aldolase / (4S)-4-hydroxy-2-oxoglutarate aldolase: QU709_31095.
L-Asparagine <=> L-Aspartate. L-Asparagine + H2O <=> L-Aspartate + Ammonia (R00485, EC 3.5.1.1). Catalysed by L-asparaginase: QU709_38395.
L-Asparagine <=> L-Aspartate. ATP + L-Aspartate + L-Glutamine + H2O <=> AMP + Diphosphate + L-Asparagine + L-Glutamate (R00578, EC 6.3.5.4). Catalysed by asparagine synthase (glutamine-hydrolysing): asnB (QU709_09695), QU709_26890, asnB (QU709_42870).
ITP <=> IMP. ITP + H2O <=> IMP + Diphosphate (R00720, EC 3.6.1.66). Catalysed by XTP/dITP diphosphohydrolase: rdgB.
ITP <=> IDP. ATP + IDP <=> ADP + ITP (R00722, EC 2.7.4.6). Catalysed by nucleoside-diphosphate kinase: ndk.
Ethanol <=> Acetaldehyde. Ethanol + NADP+ <=> Acetaldehyde + NADPH + H+ (R00746, EC 1.1.1.2). Catalysed by alcohol dehydrogenase (NADP+): QU709_14995.
Ethanol <=> Acetaldehyde. Ethanol + NAD+ <=> Acetaldehyde + NADH + H+ (R00754, EC 1.1.1.1). Catalysed by alcohol dehydrogenase: QU709_02080, QU709_24430; S-(hydroxymethyl)glutathione dehydrogenase / alcohol dehydrogenase: QU709_31060, QU709_34890; alcohol dehydrogenase, propanol-preferring: QU709_43175.
Dolichyl phosphate D-mannose <=> GDP-mannose + Dolichyl phosphate. GDP-mannose + Dolichyl phosphate <=> GDP + Dolichyl phosphate D-mannose (R01009, EC 2.4.1.83). Catalysed by dolichol-phosphate mannosyltransferase: QU709_14850, QU709_36600.
D-Ribose <=> D-Ribose 5-phosphate. ATP + D-Ribose <=> ADP + D-Ribose 5-phosphate (R01051, EC 2.7.1.15). Catalysed by ribokinase: QU709_27445, rbsK (QU709_32650).
5-Methylcytosine <=> Thymine. 5-Methylcytosine + H2O <=> Thymine + Ammonia (R01411, EC 3.5.4.1). Catalysed by cytosine/creatinine deaminase: QU709_16760; cytosine/creatinine deaminase: QU709_17380.
1,4-beta-D-Xylan <=> D-Xylose. D-Xylose + 1,4-beta-D-Xylan <=> 1,4-beta-D-Xylan + H2O (R01433, EC 3.2.1.37). Catalysed by xylan 1,4-beta-xylosidase: QU709_08235, QU709_45300.
D-Xylose <=> D-Xylulose (R01432, EC 5.3.1.5). Catalysed by xylose isomerase: xylA.
D-Xylose <=> Xylitol. Xylitol + Oxygen <=> D-Xylose + Hydrogen peroxide (R07152, EC 1.1.3.41). Catalysed by alditol oxidase: QU709_08000.
Cob(I)alamin <=> Cobamide coenzyme. ATP + Cob(I)alamin <=> Triphosphate + Cobamide coenzyme (R01492, EC 2.5.1.17). Catalysed by cob(I)alamin adenosyltransferase: QU709_12690; cob(I)alamin adenosyltransferase: cobO.
Deoxycytidine <=> dCMP. dCMP + H2O <=> Deoxycytidine + Orthophosphate (R01664, EC 3.1.3.5). Catalysed by 5'-nucleotidase: QU709_22695; 5'-nucleotidase: QU709_26785.
Pyridoxal <=> Pyridoxine. Pyridoxine + NADP+ <=> Pyridoxal + NADPH + H+ (R01708, EC 1.1.1.65). Catalysed by pyridoxine 4-dehydrogenase: QU709_02090, QU709_03060, QU709_23400, QU709_24455, QU709_43025.
Pyridoxal <=> Pyridoxamine. Pyridoxamine + H2O + Oxygen <=> Pyridoxal + Ammonia + Hydrogen peroxide (R01710, EC 1.4.3.5). Catalysed by pyridoxamine 5'-phosphate oxidase: pdxH, QU709_24020.
Pyridoxal <=> Pyridoxine. Pyridoxine + Oxygen <=> Pyridoxal + Hydrogen peroxide (R01711, EC 1.4.3.5). Catalysed by pyridoxamine 5'-phosphate oxidase: pdxH, QU709_24020.
(R)-S-Lactoylglutathione <=> (R)-Lactate. (R)-S-Lactoylglutathione + H2O <=> Glutathione + (R)-Lactate (R01736, EC 3.1.2.6). Catalysed by hydroxyacylglutathione hydrolase: QU709_36170.
Quinate <=> 3-Dehydroquinate. Quinate + NAD+ <=> 3-Dehydroquinate + NADH + H+ (R01872, EC 1.1.1.24). Catalysed by quinate/shikimate dehydrogenase (NAD+): QU709_05930.
O-Acetyl-L-homoserine <=> L-Homocysteine. O-Acetyl-L-homoserine + Thiosulfate + Thioredoxin + H+ <=> L-Homocysteine + Sulfite + Thioredoxin disulfide + Acetate (R02026). Catalysed by cystathionine gamma-synthase: QU709_14930.
